Secondary transporters in an organism or community that the file does not name
Subsystem of SRR9206427.asm1 (Gibbons-Lab/2021_microbiome_course_data), a genome-scale metabolic model of an organism or community that the file does not name. It holds 6 reactions and 5 genes.
The model file names no subsystems; reactions are grouped by the subsystem or pathway that their identifiers have in BiGG, VMH, KEGG or MetaCyc, so a group may be only a fragment of its pathway.

1. ABG4t2
   4-aminobenzoate-glutamate [extracellular space] + H+ [extracellular space] => 4-aminobenzoate-glutamate [cytosol] + H+ [cytosol]
   Genes: k141_334_59

2. CAt6
   Calcium [cytosol] + Sodium [extracellular space] <=> Calcium [extracellular space] + Sodium [cytosol]
   Genes: k141_429_24

3. GALt2_3
   Beta D-Galactose [extracellular space] + H+ [extracellular space] => Beta D-Galactose [cytosol] + H+ [cytosol]

4. NAt6
   H+ [extracellular space] + Sodium [extracellular space] => H+ [cytosol] + Sodium [cytosol]
   Genes: k141_302_148 or k141_77_155

5. D sorbitol transport in via proton symport
   H+ [extracellular space] + D-Sorbitol [extracellular space] => H+ [cytosol] + D-Sorbitol [cytosol]

6. Major Facilitator(MFS) TCDB:2.A.1.14.6
   Sodium [extracellular space] + Phosphate [extracellular space] => Sodium [cytosol] + Phosphate [cytosol]
   Genes: k141_266_35

Genes: k141_334_59, k141_429_24, k141_302_148, k141_77_155, k141_266_35